# Metabolic pathways - Limosilactobacillus reuteri subsp. reuteri DSM 20016 (part 1 of 4)
KEGG pathway lre01100
Organism: Limosilactobacillus reuteri subsp. reuteri DSM 20016 (Prokaryotes > Bacteria > Bacilli > Limosilactobacillus)
Projected from a reference pathway through KEGG orthologs, so not all of it need apply to this organism.
Class: Pathway map

Fatty acid biosynthesis, elongation (module M00083, complete in this genome):
1) Acetyl-[acyl-carrier protein] + Malonyl-[acyl-carrier protein] <=> Acetoacetyl-[acp]. Acetyl-[acyl-carrier protein] + Malonyl-[acyl-carrier protein] <=> Acetoacetyl-[acp] + CO2 + Acyl-carrier protein (R04355, EC 2.3.1.179). Catalysed by 3-oxoacyl-[acyl-carrier-protein] synthase II: Lreu_0987.
2) Acetoacetyl-[acp] <=> (3R)-3-Hydroxybutanoyl-[acyl-carrier protein]. (3R)-3-Hydroxybutanoyl-[acyl-carrier protein] + NADP+ <=> Acetoacetyl-[acp] + NADPH + H+ (R04533, EC 1.1.1.100). Catalysed by 3-oxoacyl-[acyl-carrier protein] reductase: Lreu_0988.
3) (3R)-3-Hydroxybutanoyl-[acyl-carrier protein] <=> But-2-enoyl-[acyl-carrier protein]. (3R)-3-Hydroxybutanoyl-[acyl-carrier protein] <=> But-2-enoyl-[acyl-carrier protein] + H2O (R04428, EC 4.2.1.59). Catalysed by 3-hydroxyacyl-[acyl-carrier-protein] dehydratase: Lreu_0985, Lreu_0993.
4) But-2-enoyl-[acyl-carrier protein] <=> Butyryl-[acp]. Butyryl-[acp] + NAD+ <=> But-2-enoyl-[acyl-carrier protein] + NADH + H+ (R04429, EC 1.3.1.9). Catalysed by enoyl-[acyl-carrier protein] reductase I: Lreu_0981. Alternatively: Butyryl-[acp] + NADP+ <=> But-2-enoyl-[acyl-carrier protein] + NADPH + H+ (R04430, EC 1.3.1.10). Catalysed by enoyl-[acyl-carrier protein] reductase I: Lreu_0981.
5) Butyryl-[acp] + Malonyl-[acyl-carrier protein] <=> 3-Oxohexanoyl-[acp]. Butyryl-[acp] + Malonyl-[acyl-carrier protein] <=> 3-Oxohexanoyl-[acp] + CO2 + Acyl-carrier protein (R04952, EC 2.3.1.179). Catalysed by 3-oxoacyl-[acyl-carrier-protein] synthase II: Lreu_0987.
6) 3-Oxohexanoyl-[acp] <=> (3R)-3-Hydroxyhexanoyl-[acyl-carrier protein]. (3R)-3-Hydroxyhexanoyl-[acyl-carrier protein] + NADP+ <=> 3-Oxohexanoyl-[acp] + NADPH + H+ (R04953, EC 1.1.1.100). Catalysed by 3-oxoacyl-[acyl-carrier protein] reductase: Lreu_0988.
7) (3R)-3-Hydroxyhexanoyl-[acyl-carrier protein] <=> trans-Hex-2-enoyl-[acp]. (3R)-3-Hydroxyhexanoyl-[acyl-carrier protein] <=> trans-Hex-2-enoyl-[acp] + H2O (R04954, EC 4.2.1.59). Catalysed by 3-hydroxyacyl-[acyl-carrier-protein] dehydratase: Lreu_0985, Lreu_0993.
8) trans-Hex-2-enoyl-[acp] <=> Hexanoyl-[acp]. Hexanoyl-[acp] + NAD+ <=> trans-Hex-2-enoyl-[acp] + NADH + H+ (R04955, EC 1.3.1.9). Catalysed by enoyl-[acyl-carrier protein] reductase I: Lreu_0981. Alternatively: Hexanoyl-[acp] + NADP+ <=> trans-Hex-2-enoyl-[acp] + NADPH + H+ (R04956, EC 1.3.1.10). Catalysed by enoyl-[acyl-carrier protein] reductase I: Lreu_0981.
9) Hexanoyl-[acp] + Malonyl-[acyl-carrier protein] <=> 3-Oxooctanoyl-[acp]. Hexanoyl-[acp] + Malonyl-[acyl-carrier protein] <=> 3-Oxooctanoyl-[acp] + CO2 + Acyl-carrier protein (R04957, EC 2.3.1.179). Catalysed by 3-oxoacyl-[acyl-carrier-protein] synthase II: Lreu_0987.
10) 3-Oxooctanoyl-[acp] <=> (3R)-3-Hydroxyoctanoyl-[acyl-carrier protein]. (3R)-3-Hydroxyoctanoyl-[acyl-carrier protein] + NADP+ <=> 3-Oxooctanoyl-[acp] + NADPH + H+ (R04536, EC 1.1.1.100). Catalysed by 3-oxoacyl-[acyl-carrier protein] reductase: Lreu_0988.
11) (3R)-3-Hydroxyoctanoyl-[acyl-carrier protein] <=> trans-Oct-2-enoyl-[acp]. (3R)-3-Hydroxyoctanoyl-[acyl-carrier protein] <=> trans-Oct-2-enoyl-[acp] + H2O (R04537, EC 4.2.1.59). Catalysed by 3-hydroxyacyl-[acyl-carrier-protein] dehydratase: Lreu_0985, Lreu_0993.
12) trans-Oct-2-enoyl-[acp] <=> Octanoyl-[acp]. Octanoyl-[acp] + NAD+ <=> trans-Oct-2-enoyl-[acp] + NADH + H+ (R04958, EC 1.3.1.9). Catalysed by enoyl-[acyl-carrier protein] reductase I: Lreu_0981. Alternatively: Octanoyl-[acp] + NADP+ <=> trans-Oct-2-enoyl-[acp] + NADPH + H+ (R04959, EC 1.3.1.10). Catalysed by enoyl-[acyl-carrier protein] reductase I: Lreu_0981.
13) Octanoyl-[acp] + Malonyl-[acyl-carrier protein] <=> 3-Oxodecanoyl-[acp]. Octanoyl-[acp] + Malonyl-[acyl-carrier protein] <=> 3-Oxodecanoyl-[acp] + CO2 + Acyl-carrier protein (R04960, EC 2.3.1.179). Catalysed by 3-oxoacyl-[acyl-carrier-protein] synthase II: Lreu_0987.
14) 3-Oxodecanoyl-[acp] <=> (3R)-3-Hydroxydecanoyl-[acyl-carrier protein]. (3R)-3-Hydroxydecanoyl-[acyl-carrier protein] + NADP+ <=> 3-Oxodecanoyl-[acp] + NADPH (R04534, EC 1.1.1.100). Catalysed by 3-oxoacyl-[acyl-carrier protein] reductase: Lreu_0988.
15) (3R)-3-Hydroxydecanoyl-[acyl-carrier protein] <=> trans-Dec-2-enoyl-[acp]. (3R)-3-Hydroxydecanoyl-[acyl-carrier protein] <=> trans-Dec-2-enoyl-[acp] + H2O (R04535, EC 4.2.1.59). Catalysed by 3-hydroxyacyl-[acyl-carrier-protein] dehydratase: Lreu_0985, Lreu_0993.
16) trans-Dec-2-enoyl-[acp] <=> Decanoyl-[acp]. Decanoyl-[acp] + NAD+ <=> trans-Dec-2-enoyl-[acp] + NADH + H+ (R04961, EC 1.3.1.9). Catalysed by enoyl-[acyl-carrier protein] reductase I: Lreu_0981. Alternatively: Decanoyl-[acp] + NADP+ <=> trans-Dec-2-enoyl-[acp] + NADPH + H+ (R04962, EC 1.3.1.10). Catalysed by enoyl-[acyl-carrier protein] reductase I: Lreu_0981.
17) Decanoyl-[acp] + Malonyl-[acyl-carrier protein] <=> 3-Oxododecanoyl-[acp]. Decanoyl-[acp] + Malonyl-[acyl-carrier protein] <=> 3-Oxododecanoyl-[acp] + CO2 + Acyl-carrier protein (R04963, EC 2.3.1.179). Catalysed by 3-oxoacyl-[acyl-carrier-protein] synthase II: Lreu_0987.
18) 3-Oxododecanoyl-[acp] <=> (3R)-3-Hydroxydodecanoyl-[acyl-carrier protein]. (3R)-3-Hydroxydodecanoyl-[acyl-carrier protein] + NADP+ <=> 3-Oxododecanoyl-[acp] + NADPH + H+ (R04964, EC 1.1.1.100). Catalysed by 3-oxoacyl-[acyl-carrier protein] reductase: Lreu_0988.
19) (3R)-3-Hydroxydodecanoyl-[acyl-carrier protein] <=> trans-Dodec-2-enoyl-[acp]. (3R)-3-Hydroxydodecanoyl-[acyl-carrier protein] <=> trans-Dodec-2-enoyl-[acp] + H2O (R04965, EC 4.2.1.59). Catalysed by 3-hydroxyacyl-[acyl-carrier-protein] dehydratase: Lreu_0985, Lreu_0993.
20) trans-Dodec-2-enoyl-[acp] <=> Dodecanoyl-[acyl-carrier protein]. Dodecanoyl-[acyl-carrier protein] + NAD+ <=> trans-Dodec-2-enoyl-[acp] + NADH + H+ (R04724, EC 1.3.1.9). Catalysed by enoyl-[acyl-carrier protein] reductase I: Lreu_0981. Alternatively: Dodecanoyl-[acyl-carrier protein] + NADP+ <=> trans-Dodec-2-enoyl-[acp] + NADPH + H+ (R04725, EC 1.3.1.10). Catalysed by enoyl-[acyl-carrier protein] reductase I: Lreu_0981.
21) Dodecanoyl-[acyl-carrier protein] + Malonyl-[acyl-carrier protein] <=> 3-Oxotetradecanoyl-[acp]. Dodecanoyl-[acyl-carrier protein] + Malonyl-[acyl-carrier protein] <=> 3-Oxotetradecanoyl-[acp] + CO2 + Acyl-carrier protein (R04726, EC 2.3.1.179). Catalysed by 3-oxoacyl-[acyl-carrier-protein] synthase II: Lreu_0987.
22) 3-Oxotetradecanoyl-[acp] <=> (3R)-3-Hydroxytetradecanoyl-[acyl-carrier protein]. (3R)-3-Hydroxytetradecanoyl-[acyl-carrier protein] + NADP+ <=> 3-Oxotetradecanoyl-[acp] + NADPH + H+ (R04566, EC 1.1.1.100). Catalysed by 3-oxoacyl-[acyl-carrier protein] reductase: Lreu_0988.
23) (3R)-3-Hydroxytetradecanoyl-[acyl-carrier protein] <=> trans-Tetradec-2-enoyl-[acp]. (3R)-3-Hydroxytetradecanoyl-[acyl-carrier protein] <=> trans-Tetradec-2-enoyl-[acp] + H2O (R04568, EC 4.2.1.59). Catalysed by 3-hydroxyacyl-[acyl-carrier-protein] dehydratase: Lreu_0985, Lreu_0993.
24) trans-Tetradec-2-enoyl-[acp] <=> Tetradecanoyl-[acp]. Tetradecanoyl-[acp] + NAD+ <=> trans-Tetradec-2-enoyl-[acp] + NADH + H+ (R04966, EC 1.3.1.9). Catalysed by enoyl-[acyl-carrier protein] reductase I: Lreu_0981. Alternatively: Tetradecanoyl-[acp] + NADP+ <=> trans-Tetradec-2-enoyl-[acp] + NADPH + H+ (R04967, EC 1.3.1.10). Catalysed by enoyl-[acyl-carrier protein] reductase I: Lreu_0981.
25) Tetradecanoyl-[acp] + Malonyl-[acyl-carrier protein] <=> 3-Oxohexadecanoyl-[acp]. Tetradecanoyl-[acp] + Malonyl-[acyl-carrier protein] <=> 3-Oxohexadecanoyl-[acp] + CO2 + Acyl-carrier protein (R04968, EC 2.3.1.179). Catalysed by 3-oxoacyl-[acyl-carrier-protein] synthase II: Lreu_0987.
26) 3-Oxohexadecanoyl-[acp] <=> (3R)-3-Hydroxypalmitoyl-[acyl-carrier protein]. (3R)-3-Hydroxypalmitoyl-[acyl-carrier protein] + NADP+ <=> 3-Oxohexadecanoyl-[acp] + NADPH + H+ (R04543, EC 1.1.1.100). Catalysed by 3-oxoacyl-[acyl-carrier protein] reductase: Lreu_0988.
27) (3R)-3-Hydroxypalmitoyl-[acyl-carrier protein] <=> trans-Hexadec-2-enoyl-[acp]. (3R)-3-Hydroxypalmitoyl-[acyl-carrier protein] <=> trans-Hexadec-2-enoyl-[acp] + H2O (R04544, EC 4.2.1.59). Catalysed by 3-hydroxyacyl-[acyl-carrier-protein] dehydratase: Lreu_0985, Lreu_0993.
28) trans-Hexadec-2-enoyl-[acp] <=> Hexadecanoyl-[acp]. Hexadecanoyl-[acp] + NAD+ <=> trans-Hexadec-2-enoyl-[acp] + NADH + H+ (R04969, EC 1.3.1.9). Catalysed by enoyl-[acyl-carrier protein] reductase I: Lreu_0981. Alternatively: Hexadecanoyl-[acp] + NADP+ <=> trans-Hexadec-2-enoyl-[acp] + NADPH + H+ (R04970, EC 1.3.1.10). Catalysed by enoyl-[acyl-carrier protein] reductase I: Lreu_0981.

Cobalamin biosynthesis, anaerobic, uroporphyrinogen III => sirohydrochlorin => cobyrinate a,c-diamide (module M00924, complete in this genome):
1) Uroporphyrinogen III <=> Precorrin 2. 2 S-Adenosyl-L-methionine + Uroporphyrinogen III <=> 2 S-Adenosyl-L-homocysteine + Precorrin 2 (R03194, EC 2.1.1.107). Catalysed by uroporphyrinogen III methyltransferase / synthase: Lreu_1712.
2) Precorrin 2 <=> Sirohydrochlorin. Precorrin 2 + NAD+ <=> Sirohydrochlorin + NADH + H+ (R03947, EC 1.3.1.76). Catalysed by precorrin-2 dehydrogenase: Lreu_1704.
3) Sirohydrochlorin <=> Cobalt-sirohydrochlorin. Sirohydrochlorin + Cobalt ion <=> Cobalt-sirohydrochlorin + 2 H+ (R05807, EC 4.99.1.3). Catalysed by sirohydrochlorin cobaltochelatase: Lreu_1711.
4) Cobalt-sirohydrochlorin <=> Cobalt-factor III. Cobalt-sirohydrochlorin + S-Adenosyl-L-methionine <=> Cobalt-factor III + S-Adenosyl-L-homocysteine (R05808, EC 2.1.1.151). Catalysed by precorrin-2/cobalt-factor-2 C20-methyltransferase: Lreu_1710.
5) Cobalt-factor III <=> Cobalt-precorrin 4. S-Adenosyl-L-methionine + Cobalt-factor III + Reduced acceptor <=> S-Adenosyl-L-homocysteine + Cobalt-precorrin 4 + Acceptor (R11580, EC 2.1.1.272). Catalysed by precorrin-3B C17-methyltransferase / cobalt-factor III methyltransferase: Lreu_1714.
6) Cobalt-precorrin 4 <=> Cobalt-precorrin 5A. Cobalt-precorrin 4 + S-Adenosyl-L-methionine <=> Cobalt-precorrin 5A + S-Adenosyl-L-homocysteine (R05810, EC 2.1.1.271). Catalysed by precorrin-4/cobalt-precorrin-4 C11-methyltransferase: Lreu_1716.
7) Cobalt-precorrin 5A <=> Cobalt-precorrin 5B. Cobalt-precorrin 5A + H2O <=> Cobalt-precorrin 5B + Acetaldehyde (R07772, EC 3.7.1.12). Catalysed by cobalt-precorrin 5A hydrolase: Lreu_1715.
8) Cobalt-precorrin 5B <=> Cobalt-precorrin 6. Cobalt-precorrin 5B + S-Adenosyl-L-methionine <=> Cobalt-precorrin 6 + S-Adenosyl-L-homocysteine (R07773, EC 2.1.1.195). Catalysed by cobalt-precorrin-5B (C1)-methyltransferase: Lreu_1719.
9) Cobalt-precorrin 6 <=> Cobalt-dihydro-precorrin 6. Cobalt-precorrin 6 + NADH + H+ <=> Cobalt-dihydro-precorrin 6 + NAD+ (R05812, EC 1.3.1.106). Catalysed by precorrin-6A/cobalt-precorrin-6A reductase: Lreu_1713.
10) Cobalt-dihydro-precorrin 6 <=> Cobalt-precorrin 7. Cobalt-dihydro-precorrin 6 + S-Adenosyl-L-methionine <=> Cobalt-precorrin 7 + S-Adenosyl-L-homocysteine + CO2 (R07774, EC 2.1.1.196). Catalysed by cobalt-precorrin-6B (C15)-methyltransferase: Lreu_1717.
11) Cobalt-precorrin 7 <=> Cobalt-precorrin 8. Cobalt-precorrin 7 + S-Adenosyl-L-methionine <=> Cobalt-precorrin 8 + S-Adenosyl-L-homocysteine (R07775, EC 2.1.1.289). Catalysed by cobalt-precorrin-7 (C5)-methyltransferase: Lreu_1718.
12) Cobalt-precorrin 8 <=> Cobyrinate (R05814, EC 5.4.99.60). Catalysed by precorrin-8X/cobalt-precorrin-8 methylmutase: Lreu_1720.
13) Cobyrinate <=> Cob(II)yrinate a,c diamide. Cobyrinate + 2 L-Glutamine + 2 ATP + 2 H2O <=> Cob(II)yrinate a,c diamide + 2 L-Glutamate + 2 ADP + 2 Orthophosphate (R05815, EC 6.3.5.11). Catalysed by cobyrinic acid a,c-diamide synthase: Lreu_1722.

De novo purine biosynthesis, PRPP + glutamine => IMP (module M00048, complete in this genome):
1) 5-Phospho-alpha-D-ribose 1-diphosphate + L-Glutamine <=> 5-Phosphoribosylamine. 5-Phosphoribosylamine + Diphosphate + L-Glutamate <=> L-Glutamine + 5-Phospho-alpha-D-ribose 1-diphosphate + H2O (R01072, EC 2.4.2.14). Catalysed by amidophosphoribosyltransferase: Lreu_0141.
2) 5-Phosphoribosylamine <=> 5'-Phosphoribosylglycinamide. ATP + 5-Phosphoribosylamine + Glycine <=> ADP + Orthophosphate + 5'-Phosphoribosylglycinamide (R04144, EC 6.3.4.13). Catalysed by phosphoribosylamine---glycine ligase: Lreu_0145.
3) 5'-Phosphoribosylglycinamide <=> 5'-Phosphoribosyl-N-formylglycinamide. 10-Formyltetrahydrofolate + 5'-Phosphoribosylglycinamide <=> Tetrahydrofolate + 5'-Phosphoribosyl-N-formylglycinamide (R04325, EC 2.1.2.2). Catalysed by phosphoribosylglycinamide formyltransferase 1: Lreu_0143.
4) 5'-Phosphoribosyl-N-formylglycinamide <=> 2-(Formamido)-N1-(5'-phosphoribosyl)acetamidine. ATP + 5'-Phosphoribosyl-N-formylglycinamide + L-Glutamine + H2O <=> ADP + Orthophosphate + 2-(Formamido)-N1-(5'-phosphoribosyl)acetamidine + L-Glutamate (R04463, EC 6.3.5.3). Catalysed by phosphoribosylformylglycinamidine synthase subunit PurS: Lreu_0138; phosphoribosylformylglycinamidine synthase subunit PurQ / glutaminase: Lreu_0139; phosphoribosylformylglycinamidine synthase subunit PurL: Lreu_0140.
5) 2-(Formamido)-N1-(5'-phosphoribosyl)acetamidine <=> Aminoimidazole ribotide. ATP + 2-(Formamido)-N1-(5'-phosphoribosyl)acetamidine <=> ADP + Orthophosphate + Aminoimidazole ribotide (R04208, EC 6.3.3.1). Catalysed by phosphoribosylformylglycinamidine cyclo-ligase: Lreu_0142.
6) Aminoimidazole ribotide <=> 5-Carboxyamino-1-(5-phospho-D-ribosyl)imidazole. ATP + Aminoimidazole ribotide + HCO3- <=> ADP + Orthophosphate + 5-Carboxyamino-1-(5-phospho-D-ribosyl)imidazole (R07404, EC 6.3.4.18). Catalysed by 5-(carboxyamino)imidazole ribonucleotide synthase: Lreu_0135, Lreu_1446.
7) 5-Carboxyamino-1-(5-phospho-D-ribosyl)imidazole <=> 1-(5-Phospho-D-ribosyl)-5-amino-4-imidazolecarboxylate (R07405, EC 5.4.99.18). Catalysed by 5-(carboxyamino)imidazole ribonucleotide mutase: Lreu_0134.
8) 1-(5-Phospho-D-ribosyl)-5-amino-4-imidazolecarboxylate <=> 1-(5'-Phosphoribosyl)-5-amino-4-(N-succinocarboxamide)-imidazole. ATP + 1-(5-Phospho-D-ribosyl)-5-amino-4-imidazolecarboxylate + L-Aspartate <=> ADP + Orthophosphate + 1-(5'-Phosphoribosyl)-5-amino-4-(N-succinocarboxamide)-imidazole (R04591, EC 6.3.2.6). Catalysed by phosphoribosylaminoimidazole-succinocarboxamide synthase: Lreu_0137.
9) 1-(5'-Phosphoribosyl)-5-amino-4-(N-succinocarboxamide)-imidazole <=> 1-(5'-Phosphoribosyl)-5-amino-4-imidazolecarboxamide. 1-(5'-Phosphoribosyl)-5-amino-4-(N-succinocarboxamide)-imidazole <=> Fumarate + 1-(5'-Phosphoribosyl)-5-amino-4-imidazolecarboxamide (R04559, EC 4.3.2.2). Catalysed by adenylosuccinate lyase: Lreu_0136.
10) 1-(5'-Phosphoribosyl)-5-amino-4-imidazolecarboxamide <=> 1-(5'-Phosphoribosyl)-5-formamido-4-imidazolecarboxamide. 10-Formyltetrahydrofolate + 1-(5'-Phosphoribosyl)-5-amino-4-imidazolecarboxamide <=> Tetrahydrofolate + 1-(5'-Phosphoribosyl)-5-formamido-4-imidazolecarboxamide (R04560, EC 2.1.2.3). Catalysed by phosphoribosylaminoimidazolecarboxamide formyltransferase / IMP cyclohydrolase: Lreu_0144.
11) 1-(5'-Phosphoribosyl)-5-formamido-4-imidazolecarboxamide <=> IMP. IMP + H2O <=> 1-(5'-Phosphoribosyl)-5-formamido-4-imidazolecarboxamide (R01127, EC 3.5.4.10). Catalysed by phosphoribosylaminoimidazolecarboxamide formyltransferase / IMP cyclohydrolase: Lreu_0144.

Lysine biosynthesis, acetyl-DAP pathway, aspartate => lysine (module M00525, complete in this genome):
1) L-Aspartate <=> 4-Phospho-L-aspartate. ATP + L-Aspartate <=> ADP + 4-Phospho-L-aspartate (R00480, EC 2.7.2.4). Catalysed by aspartate kinase: Lreu_0611.
2) 4-Phospho-L-aspartate <=> L-Aspartate 4-semialdehyde. L-Aspartate 4-semialdehyde + Orthophosphate + NADP+ <=> 4-Phospho-L-aspartate + NADPH + H+ (R02291, EC 1.2.1.11). Catalysed by aspartate-semialdehyde dehydrogenase: Lreu_0618.
3) L-Aspartate 4-semialdehyde <=> (2S,4S)-4-Hydroxy-2,3,4,5-tetrahydrodipicolinate. L-Aspartate 4-semialdehyde + Pyruvate <=> (2S,4S)-4-Hydroxy-2,3,4,5-tetrahydrodipicolinate + H2O (R10147, EC 4.3.3.7). Catalysed by 4-hydroxy-tetrahydrodipicolinate synthase: Lreu_0615.
4) (2S,4S)-4-Hydroxy-2,3,4,5-tetrahydrodipicolinate <=> 2,3,4,5-Tetrahydrodipicolinate. 2,3,4,5-Tetrahydrodipicolinate + NAD+ + H2O <=> (2S,4S)-4-Hydroxy-2,3,4,5-tetrahydrodipicolinate + NADH + H+ (R04198, EC 1.17.1.8). Catalysed by 4-hydroxy-tetrahydrodipicolinate reductase: Lreu_0616. Alternatively: 2,3,4,5-Tetrahydrodipicolinate + NADP+ + H2O <=> (2S,4S)-4-Hydroxy-2,3,4,5-tetrahydrodipicolinate + NADPH + H+ (R04199, EC 1.17.1.8). Catalysed by 4-hydroxy-tetrahydrodipicolinate reductase: Lreu_0616.
5) 2,3,4,5-Tetrahydrodipicolinate <=> N-Acetyl-L-2-amino-6-oxopimelate. 2,3,4,5-Tetrahydrodipicolinate + Acetyl-CoA + H2O <=> N-Acetyl-L-2-amino-6-oxopimelate + CoA (R04364, EC 2.3.1.89). Catalysed by tetrahydrodipicolinate N-acetyltransferase: Lreu_0613.
6) N-Acetyl-L-2-amino-6-oxopimelate <=> N6-Acetyl-LL-2,6-diaminoheptanedioate. N6-Acetyl-LL-2,6-diaminoheptanedioate + 2-Oxoglutarate <=> N-Acetyl-L-2-amino-6-oxopimelate + L-Glutamate (R04467, EC 2.6.1.-). Catalysed by aminotransferase: Lreu_0044, Lreu_0617, Lreu_0744, Lreu_1200.
7) N6-Acetyl-LL-2,6-diaminoheptanedioate <=> LL-2,6-Diaminoheptanedioate. N6-Acetyl-LL-2,6-diaminoheptanedioate + H2O <=> Acetate + LL-2,6-Diaminoheptanedioate (R02733, EC 3.5.1.47). Catalysed by N-acetyldiaminopimelate deacetylase: Lreu_0614.
8) LL-2,6-Diaminoheptanedioate <=> meso-2,6-Diaminoheptanedioate (R02735, EC 5.1.1.7). Catalysed by diaminopimelate epimerase: Lreu_0610.
9) meso-2,6-Diaminoheptanedioate <=> L-Lysine. meso-2,6-Diaminoheptanedioate <=> L-Lysine + CO2 (R00451, EC 4.1.1.20). Catalysed by diaminopimelate decarboxylase: Lreu_0612.

Cobalamin biosynthesis, cobyrinate a,c-diamide => cobalamin (module M00122, complete in this genome):
1) Cob(II)yrinate a,c diamide <=> Adenosyl cobyrinate a,c diamide. 2 ATP + 2 Cob(II)yrinate a,c diamide + [Reduced NADPH---hemoprotein reductase] <=> 2 Triphosphate + 2 Adenosyl cobyrinate a,c diamide + [Oxidized NADPH---hemoprotein reductase] (R12184, EC 2.5.1.17). Catalysed by cob(I)alamin adenosyltransferase: Lreu_1725, Lreu_1737.
2) Adenosyl cobyrinate a,c diamide <=> Adenosyl cobyrinate hexaamide. Adenosyl cobyrinate a,c diamide + 4 L-Glutamine + 4 ATP + 4 H2O <=> Adenosyl cobyrinate hexaamide + 4 L-Glutamate + 4 Orthophosphate + 4 ADP (R05225, EC 6.3.5.10). Catalysed by adenosylcobyric acid synthase: Lreu_1705.
3) Adenosyl cobyrinate hexaamide <=> Adenosyl cobinamide. ATP + Adenosyl cobyrinate hexaamide + (R)-1-Aminopropan-2-ol <=> ADP + Orthophosphate + Adenosyl cobinamide (R07302, EC 6.3.1.10). Catalysed by adenosylcobinamide-phosphate synthase: Lreu_1721.
4) Adenosyl cobinamide <=> Adenosyl cobinamide phosphate. Adenosyl cobinamide + ATP <=> Adenosyl cobinamide phosphate + ADP (R05221, EC 2.7.1.156). Catalysed by adenosylcobinamide kinase / adenosylcobinamide-phosphate guanylyltransferase: Lreu_1699. Alternatively: Adenosyl cobinamide + GTP <=> Adenosyl cobinamide phosphate + GDP (R06558, EC 2.7.1.156). Catalysed by adenosylcobinamide kinase / adenosylcobinamide-phosphate guanylyltransferase: Lreu_1699.
Alternative to steps 3-4: Adenosyl cobyrinate hexaamide <=> Adenosyl cobinamide phosphate. Adenosyl cobyrinate hexaamide + D-1-Aminopropan-2-ol O-phosphate + ATP <=> Adenosyl cobinamide phosphate + ADP + Orthophosphate (R06529, EC 6.3.1.10). Catalysed by adenosylcobinamide-phosphate synthase: Lreu_1721.
5) Adenosyl cobinamide phosphate <=> Adenosine-GDP-cobinamide. Adenosyl cobinamide phosphate + GTP <=> Adenosine-GDP-cobinamide + Diphosphate (R05222, EC 2.7.7.62). Catalysed by adenosylcobinamide kinase / adenosylcobinamide-phosphate guanylyltransferase: Lreu_1699.
6) New starting compound: Dimethylbenzimidazole <=> N1-(5-Phospho-alpha-D-ribosyl)-5,6-dimethylbenzimidazole. Nicotinate D-ribonucleotide + Dimethylbenzimidazole <=> Nicotinate + N1-(5-Phospho-alpha-D-ribosyl)-5,6-dimethylbenzimidazole + H+ (R04148, EC 2.4.2.21). Catalysed by nicotinate-nucleotide--dimethylbenzimidazole phosphoribosyltransferase: Lreu_1695.
7) N1-(5-Phospho-alpha-D-ribosyl)-5,6-dimethylbenzimidazole <=> alpha-Ribazole. N1-(5-Phospho-alpha-D-ribosyl)-5,6-dimethylbenzimidazole + H2O <=> alpha-Ribazole + Orthophosphate (R04594, EC 3.1.3.73). Catalysed by alpha-ribazole phosphatase: Lreu_1697.
8) Adenosine-GDP-cobinamide + alpha-Ribazole <=> Cobamide coenzyme. Cobamide coenzyme + GMP <=> Adenosine-GDP-cobinamide + alpha-Ribazole (R05223, EC 2.7.8.26). Catalysed by adenosylcobinamide-GDP ribazoletransferase: Lreu_1698.

Riboflavin biosynthesis, plants and bacteria, GTP => riboflavin/FMN/FAD (module M00125, complete in this genome):
1) GTP <=> 2,5-Diamino-6-(5-phospho-D-ribosylamino)pyrimidin-4(3H)-one. GTP + 4 H2O <=> Formate + 2,5-Diamino-6-(5-phospho-D-ribosylamino)pyrimidin-4(3H)-one + 2 Orthophosphate (R00425, EC 3.5.4.25). Catalysed by 3,4-dihydroxy 2-butanone 4-phosphate synthase / GTP cyclohydrolase II: Lreu_0880.
2) 2,5-Diamino-6-(5-phospho-D-ribosylamino)pyrimidin-4(3H)-one <=> 5-Amino-6-(5'-phosphoribosylamino)uracil. 2,5-Diamino-6-(5-phospho-D-ribosylamino)pyrimidin-4(3H)-one + H2O <=> 5-Amino-6-(5'-phosphoribosylamino)uracil + Ammonia (R03459, EC 3.5.4.26). Catalysed by diaminohydroxyphosphoribosylaminopyrimidine deaminase / 5-amino-6-(5-phosphoribosylamino)uracil reductase: Lreu_0878.
3) 5-Amino-6-(5'-phosphoribosylamino)uracil <=> 5-Amino-6-(5'-phospho-D-ribitylamino)uracil. 5-Amino-6-(5'-phospho-D-ribitylamino)uracil + NADP+ <=> 5-Amino-6-(5'-phosphoribosylamino)uracil + NADPH + H+ (R03458, EC 1.1.1.193). Catalysed by diaminohydroxyphosphoribosylaminopyrimidine deaminase / 5-amino-6-(5-phosphoribosylamino)uracil reductase: Lreu_0878.
4) 5-Amino-6-(5'-phospho-D-ribitylamino)uracil <=> 5-Amino-6-(1-D-ribitylamino)uracil. 5-Amino-6-(5'-phospho-D-ribitylamino)uracil + H2O <=> 5-Amino-6-(1-D-ribitylamino)uracil + Orthophosphate (R07280, EC 3.1.3.104). Catalysed by 5-amino-6-(5-phospho-D-ribitylamino)uracil phosphatase: Lreu_0900.
5) New starting compound: D-Ribulose 5-phosphate <=> L-3,4-Dihydroxybutan-2-one 4-phosphate. D-Ribulose 5-phosphate <=> L-3,4-Dihydroxybutan-2-one 4-phosphate + Formate (R07281, EC 4.1.99.12). Catalysed by 3,4-dihydroxy 2-butanone 4-phosphate synthase / GTP cyclohydrolase II: Lreu_0880.
6) 5-Amino-6-(1-D-ribitylamino)uracil + L-3,4-Dihydroxybutan-2-one 4-phosphate <=> 6,7-Dimethyl-8-(D-ribityl)lumazine. 5-Amino-6-(1-D-ribitylamino)uracil + L-3,4-Dihydroxybutan-2-one 4-phosphate <=> 6,7-Dimethyl-8-(D-ribityl)lumazine + 2 H2O + Orthophosphate (R04457, EC 2.5.1.78). Catalysed by 6,7-dimethyl-8-ribityllumazine synthase: Lreu_0881.
7) 6,7-Dimethyl-8-(D-ribityl)lumazine <=> Riboflavin. 2 6,7-Dimethyl-8-(D-ribityl)lumazine <=> Riboflavin + 5-Amino-6-(1-D-ribitylamino)uracil (R00066, EC 2.5.1.9). Catalysed by riboflavin synthase: Lreu_0879.
8) Riboflavin <=> FMN. ATP + Riboflavin <=> ADP + FMN (R00549, EC 2.7.1.26). Catalysed by riboflavin kinase / FMN adenylyltransferase: Lreu_0702.
9) FMN <=> FAD. ATP + FMN <=> Diphosphate + FAD (R00161, EC 2.7.7.2). Catalysed by riboflavin kinase / FMN adenylyltransferase: Lreu_0702.

Deoxyribonucleotide biosynthesis, ADP/GDP/CDP/UDP => dATP/dGTP/dCTP/dUTP (module M00053, complete in this genome):
1) ADP <=> dADP. dADP + Thioredoxin disulfide + H2O <=> Thioredoxin + ADP (R02017, EC 1.17.4.1). Catalysed by ribonucleoside-diphosphate reductase alpha chain: Lreu_0323; ribonucleoside-diphosphate reductase beta chain: Lreu_0322.
2) dADP <=> dATP. ATP + dADP <=> ADP + dATP (R01137, EC 2.7.4.6). Catalysed by nucleoside-diphosphate kinase: Lreu_0202.
3) New starting compound: GDP <=> dGDP. dGDP + Thioredoxin disulfide + H2O <=> GDP + Thioredoxin (R02019, EC 1.17.4.1). Catalysed by ribonucleoside-diphosphate reductase alpha chain: Lreu_0323; ribonucleoside-diphosphate reductase beta chain: Lreu_0322.
4) dGDP <=> dGTP. ATP + dGDP <=> ADP + dGTP (R01857, EC 2.7.4.6). Catalysed by nucleoside-diphosphate kinase: Lreu_0202.
5) New starting compound: CDP <=> dCDP. dCDP + Thioredoxin disulfide + H2O <=> Thioredoxin + CDP (R02024, EC 1.17.4.1). Catalysed by ribonucleoside-diphosphate reductase alpha chain: Lreu_0323; ribonucleoside-diphosphate reductase beta chain: Lreu_0322.
6) dCDP <=> dCTP. ATP + dCDP <=> ADP + dCTP (R02326, EC 2.7.4.6). Catalysed by nucleoside-diphosphate kinase: Lreu_0202.
7) New starting compound: UDP <=> dUDP. dUDP + Thioredoxin disulfide + H2O <=> Thioredoxin + UDP (R02018, EC 1.17.4.1). Catalysed by ribonucleoside-diphosphate reductase alpha chain: Lreu_0323; ribonucleoside-diphosphate reductase beta chain: Lreu_0322.
8) dUDP <=> dUTP. ATP + dUDP <=> ADP + dUTP (R02331, EC 2.7.4.6). Catalysed by nucleoside-diphosphate kinase: Lreu_0202.

UDP-MurNAc biosynthesis, Fru-6P => UDP-MurNAc (module M00995, complete in this genome):
1) D-Fructose 6-phosphate <=> D-Glucosamine 6-phosphate. L-Glutamine + D-Fructose 6-phosphate <=> L-Glutamate + D-Glucosamine 6-phosphate (R00768, EC 2.6.1.16). Catalysed by glutamine---fructose-6-phosphate transaminase (isomerizing): Lreu_0410.
2) D-Glucosamine 6-phosphate <=> alpha-D-Glucosamine 1-phosphate. alpha-D-Glucosamine 1-phosphate <=> D-Glucosamine 6-phosphate (R02060, EC 5.4.2.10). Catalysed by phosphoglucosamine mutase: Lreu_0409.
3) alpha-D-Glucosamine 1-phosphate <=> N-Acetyl-alpha-D-glucosamine 1-phosphate. Acetyl-CoA + alpha-D-Glucosamine 1-phosphate <=> CoA + N-Acetyl-alpha-D-glucosamine 1-phosphate (R05332, EC 2.3.1.157). Catalysed by bifunctional UDP-N-acetylglucosamine pyrophosphorylase / glucosamine-1-phosphate N-acetyltransferase: Lreu_0220.
4) N-Acetyl-alpha-D-glucosamine 1-phosphate <=> UDP-N-acetyl-alpha-D-glucosamine. UTP + N-Acetyl-alpha-D-glucosamine 1-phosphate <=> Diphosphate + UDP-N-acetyl-alpha-D-glucosamine (R00416, EC 2.7.7.23). Catalysed by bifunctional UDP-N-acetylglucosamine pyrophosphorylase / glucosamine-1-phosphate N-acetyltransferase: Lreu_0220.
5) UDP-N-acetyl-alpha-D-glucosamine <=> UDP-N-acetyl-3-(1-carboxyvinyl)-D-glucosamine. Phosphoenolpyruvate + UDP-N-acetyl-alpha-D-glucosamine <=> UDP-N-acetyl-3-(1-carboxyvinyl)-D-glucosamine + Orthophosphate (R00660, EC 2.5.1.7). Catalysed by UDP-N-acetylglucosamine 1-carboxyvinyltransferase: Lreu_0232, Lreu_0470.
6) UDP-N-acetyl-3-(1-carboxyvinyl)-D-glucosamine <=> UDP-N-acetylmuramate. UDP-N-acetylmuramate + NAD+ <=> UDP-N-acetyl-3-(1-carboxyvinyl)-D-glucosamine + NADH + H+ (R03191, EC 1.3.1.98). Catalysed by UDP-N-acetylmuramate dehydrogenase: Lreu_0403. Alternatively: UDP-N-acetylmuramate + NADP+ <=> UDP-N-acetyl-3-(1-carboxyvinyl)-D-glucosamine + NADPH + H+ (R03192, EC 1.3.1.98). Catalysed by UDP-N-acetylmuramate dehydrogenase: Lreu_0403.

Pyrimidine deoxyribonucleotide biosynthesis, UDP => dTTP (module M00938, complete in this genome):
1) UDP <=> dUDP. Reaction R02018 (Lreu_0323, Lreu_0322), as in step 7 of module M00053.
2) dUDP <=> dUTP. Reaction R02331 (Lreu_0202), as in step 8 of module M00053.
3) dUTP <=> dUMP. dUTP + H2O <=> dUMP + Diphosphate (R02100, EC 3.6.1.23). Catalysed by dUTP diphosphatase: Lreu_0300.
4) dUMP <=> dTMP. dUMP + 5,10-Methylenetetrahydrofolate <=> Dihydrofolate + dTMP (R02101, EC 2.1.1.45). Catalysed by thymidylate synthase: Lreu_0769.
5) dTMP <=> dTDP. ATP + dTMP <=> ADP + dTDP (R02094, EC 2.7.4.9). Catalysed by dTMP kinase: Lreu_0330.
6) dTDP <=> dTTP. ATP + dTDP <=> ADP + dTTP (R02093, EC 2.7.4.6). Catalysed by nucleoside-diphosphate kinase: Lreu_0202.

Guanine ribonucleotide biosynthesis, IMP => GDP,GTP (module M00050, complete in this genome):
1) IMP <=> Xanthosine 5'-phosphate. IMP + NAD+ + H2O <=> Xanthosine 5'-phosphate + NADH + H+ (R01130, EC 1.1.1.205). Catalysed by IMP dehydrogenase: Lreu_0116.
2) Xanthosine 5'-phosphate <=> GMP. ATP + Xanthosine 5'-phosphate + Ammonia <=> AMP + Diphosphate + GMP (R01230, EC 6.3.5.2). Catalysed by GMP synthase (glutamine-hydrolysing): Lreu_1617. Alternatively: ATP + Xanthosine 5'-phosphate + L-Glutamine + H2O <=> AMP + Diphosphate + GMP + L-Glutamate (R01231, EC 6.3.5.2). Catalysed by GMP synthase (glutamine-hydrolysing): Lreu_1617.
3) GMP <=> GDP. ATP + GMP <=> ADP + GDP (R00332, EC 2.7.4.8). Catalysed by guanylate kinase: Lreu_1176, Lreu_1638.
4) GDP <=> GTP. ATP + GDP <=> ADP + GTP (R00330, EC 2.7.4.6). Catalysed by nucleoside-diphosphate kinase: Lreu_0202.

Pyrimidine ribonucleotide biosynthesis, UMP => UDP/UTP,CDP/CTP (module M00052, complete in this genome):
1) UMP <=> UDP. ATP + UMP <=> ADP + UDP (R00158, EC 2.7.4.22). Catalysed by uridylate kinase: Lreu_0686.
2) UDP <=> UTP. ATP + UDP <=> ADP + UTP (R00156, EC 2.7.4.6). Catalysed by nucleoside-diphosphate kinase: Lreu_0202.
3) UTP <=> CTP. ATP + UTP + Ammonia <=> ADP + Orthophosphate + CTP (R00571, EC 6.3.4.2). Catalysed by CTP synthase: Lreu_0230. Alternatively: ATP + UTP + L-Glutamine + H2O <=> ADP + Orthophosphate + CTP + L-Glutamate (R00573, EC 6.3.4.2). Catalysed by CTP synthase: Lreu_0230.
4) CTP <=> CDP. ATP + CDP <=> ADP + CTP (R00570, EC 2.7.4.6). Catalysed by nucleoside-diphosphate kinase: Lreu_0202.

Pentose phosphate pathway, oxidative phase, glucose-6P => ribulose-5P (module M00006, complete in this genome):
1) beta-D-Glucose 6-phosphate <=> D-Glucono-1,5-lactone 6-phosphate. beta-D-Glucose 6-phosphate + NADP+ <=> D-Glucono-1,5-lactone 6-phosphate + NADPH + H+ (R02736, EC 1.1.1.363, 1.1.1.49). Catalysed by glucose-6-phosphate 1-dehydrogenase: Lreu_1765. Alternatively: beta-D-Glucose 6-phosphate + NAD+ <=> D-Glucono-1,5-lactone 6-phosphate + NADH + H+ (R10907, EC 1.1.1.363). Catalysed by glucose-6-phosphate 1-dehydrogenase: Lreu_1765.
2) D-Glucono-1,5-lactone 6-phosphate <=> 6-Phospho-D-gluconate. D-Glucono-1,5-lactone 6-phosphate + H2O <=> 6-Phospho-D-gluconate (R02035, EC 3.1.1.31). Catalysed by 6-phosphogluconolactonase: Lreu_0578.
3) 6-Phospho-D-gluconate <=> D-Ribulose 5-phosphate. 6-Phospho-D-gluconate + NADP+ <=> D-Ribulose 5-phosphate + CO2 + NADPH + H+ (R01528, EC 1.1.1.44). Catalysed by 6-phosphogluconate dehydrogenase: Lreu_1766. Alternatively: 6-Phospho-D-gluconate + NAD+ <=> D-Ribulose 5-phosphate + CO2 + NADH + H+ (R10221, EC 1.1.1.343). Catalysed by 6-phosphogluconate dehydrogenase: Lreu_1766.

Coenzyme A biosynthesis, pantothenate => CoA (module M00120, complete in this genome):
1) Pantothenate <=> D-4'-Phosphopantothenate. ATP + Pantothenate <=> ADP + D-4'-Phosphopantothenate (R03018, EC 2.7.1.33). Catalysed by type I pantothenate kinase: Lreu_1619.
2) D-4'-Phosphopantothenate <=> (R)-4'-Phosphopantothenoyl-L-cysteine. CTP + D-4'-Phosphopantothenate + L-Cysteine <=> CMP + Diphosphate + (R)-4'-Phosphopantothenoyl-L-cysteine (R04231, EC 6.3.2.5). Catalysed by phosphopantothenoylcysteine decarboxylase / phosphopantothenate---cysteine ligase: Lreu_1174.
3) (R)-4'-Phosphopantothenoyl-L-cysteine <=> Pantetheine 4'-phosphate. (R)-4'-Phosphopantothenoyl-L-cysteine <=> Pantetheine 4'-phosphate + CO2 (R03269, EC 4.1.1.36). Catalysed by phosphopantothenoylcysteine decarboxylase / phosphopantothenate---cysteine ligase: Lreu_1174.
4) Pantetheine 4'-phosphate <=> Dephospho-CoA. ATP + Pantetheine 4'-phosphate <=> Diphosphate + Dephospho-CoA (R03035, EC 2.7.7.3). Catalysed by pantetheine-phosphate adenylyltransferase: Lreu_0641.
5) Dephospho-CoA <=> CoA. ATP + Dephospho-CoA <=> ADP + CoA (R00130, EC 2.7.1.24). Catalysed by dephospho-CoA kinase: Lreu_1245.

Adenine ribonucleotide biosynthesis, IMP => ADP,ATP (module M00049, complete in this genome):
1) IMP <=> N6-(1,2-Dicarboxyethyl)-AMP. GTP + IMP + L-Aspartate <=> GDP + Orthophosphate + N6-(1,2-Dicarboxyethyl)-AMP (R01135, EC 6.3.4.4). Catalysed by adenylosuccinate synthase: Lreu_0069.
2) N6-(1,2-Dicarboxyethyl)-AMP <=> AMP. N6-(1,2-Dicarboxyethyl)-AMP <=> Fumarate + AMP (R01083, EC 4.3.2.2). Catalysed by adenylosuccinate lyase: Lreu_0136.
3) AMP <=> ADP. ATP + AMP <=> 2 ADP (R00127, EC 2.7.4.3). Catalysed by adenylate kinase: Lreu_1462.
